2-methylcitrate cycle I in an organism or community that the file does not name
Subsystem of C_beijerinckii_13821 (DriesClose/Validation-PaRMMoSaHN), a genome-scale metabolic model of an organism or community that the file does not name. It holds 4 reactions and 1 gene.

- ATP + CoA + Propionate => PPi + H+ + AMP + Propionyl-CoA in the cytosol. Propanoate:CoA ligase (AMP-forming) (EC 6.2.1.17), no gene assigned.
- ATP + Propionate => PPi + Propionyladenylate in the cytosol. ATP:propanoate adenylyltransferase (EC 6.2.1.17), no gene assigned.
- CoA + Propionyladenylate => H+ + AMP + Propionyl-CoA in the cytosol. Propionyladenylate:CoA propionyltransferase (EC 6.2.1.17), no gene assigned.
- Methylisocitrate <=> H2O + cis-2-Methylaconitate in the cytosol. (2S,3R)-3-Hydroxybutane-1,2,3-tricarboxylate hydro-lyase (EC 4.2.1.99), encoded by EGBHEG_22805.